One subsystem of Path2Models BMID000000141921, a genome-scale metabolic model of Butyrivibrio proteoclasticus (strain ATCC 51982 / DSM 14932 / B316): 8 reactions and 29 genes.
The model assigns no subsystems; reactions are grouped by the KEGG pathway of their KEGG reaction, so a group may be only a fragment of its pathway. Arrows are two-way because the pipeline did not curate directions.

- H(+) + L-glutamine zwitterion + ADP + phosphate <=> NH4(+) + ATP + L-glutamate in the intracellular. L-Glutamate:ammonia ligase (ADP-forming) (EC 6.3.1.2), encoded by bpr_I0122 or bpr_I2337 or bpr_I2610 or MetaCyc_GHKV_2645_MONOMER or MetaCyc_GHKV_133_MONOMER or MetaCyc_GHKV_2363_MONOMER.
- H(+) + 2-oxoglutarate + L-glutamine zwitterion + NADPH <=> NADP(+) + 2 L-glutamate in the intracellular. L-Glutamate:NADP+ oxidoreductase (transaminating) (EC 1.4.1.13), encoded by bpr_I0124 or bpr_I0947 or bpr_I1306 or bpr_I2129 or bpr_I2631 or bpr_I0121 or bpr_I0360 or bpr_I0407 or bpr_I0433 or bpr_I0435 or bpr_I0712 or bpr_I1659 or bpr_I2380 or bpr_I2528 or bpr_I2532 or MetaCyc_GHKV_134_MONOMER or MetaCyc_GHKV_135_MONOMER or MetaCyc_GHKV_971_MONOMER or MetaCyc_GHKV_1061_MONOMER or MetaCyc_GHKV_1331_MONOMER.
- H(+) + NADH(2-) + 2-oxoglutarate + L-glutamine zwitterion <=> NAD(+) + 2 L-glutamate in the intracellular. L-glutamate:NAD+ oxidoreductase (transaminating) (EC 1.4.1.14), encoded by bpr_I0124 or bpr_I0947 or bpr_I1306 or bpr_I2129 or bpr_I2631 or bpr_I0121 or bpr_I0360 or bpr_I0407 or bpr_I0433 or bpr_I0435 or bpr_I0712 or bpr_I1659 or bpr_I2380 or bpr_I2528 or bpr_I2532 or MetaCyc_GHKV_134_MONOMER or MetaCyc_GHKV_135_MONOMER.
- H2O + NADP(+) + L-glutamate <=> H(+) + NH4(+) + 2-oxoglutarate + NADPH in the intracellular. L-Glutamate:NADP+ oxidoreductase (deaminating) (EC 1.4.1.13, 1.4.1.2, 1.4.1.3, 1.4.1.4), encoded by bpr_I2129 or bpr_I0124 or bpr_I0947 or bpr_I1306 or bpr_I2631 or MetaCyc_GHKV_134_MONOMER or MetaCyc_GHKV_135_MONOMER or MetaCyc_GHKV_971_MONOMER or MetaCyc_GHKV_1061_MONOMER or MetaCyc_GHKV_1331_MONOMER.
- 2 H(+) + 2 reduced ferredoxin + 2-oxoglutarate + L-glutamine zwitterion <=> 2 oxidized ferredoxin + 2 L-glutamate in the intracellular. L-glutamate:ferredoxin oxidoreductase (transaminating) (EC 1.4.7.1), encoded by bpr_I0123 or MetaCyc_GHKV_134_MONOMER or MetaCyc_GHKV_135_MONOMER.
- H2O + NAD(+) + L-glutamate <=> H(+) + NADH(2-) + NH4(+) + 2-oxoglutarate in the intracellular. L-glutamate:NAD+ oxidoreductase (deaminating) (EC 1.4.1.2, 1.4.1.3, 1.4.1.4), encoded by bpr_I2129 or bpr_I0124 or bpr_I0947 or bpr_I1306 or bpr_I2631 or MetaCyc_GHKV_2153_MONOMER.
- 3 H(+) + carbamoyl phosphate(2-) + 2 ADP + phosphate <=> CO(2) + NH4(+) + H2O + 2 ATP in the intracellular. Carbon-dioxide:ammonia ligase (ADP-forming,carbamate-phosphorylating) (EC 6.3.4.16), encoded by bpr_I0197.
- ATP + carbamate <=> carbamoyl phosphate(2-) + ADP in the intracellular. ATP:carbamate phosphotransferase (EC 2.7.2.2, 6.3.4.16), encoded by bpr_I0197.

Subsystem: Nitrogen metabolism